One subsystem of Lachnobacterium_bovis_C6A12_[LacbovC6A12_FD]-draft (thh32/MiMiC2), a genome-scale metabolic model of Lachnobacterium bovis C6A12: 7 reactions and 1 gene.

1. citrate hydroxymutase, EC 4.2.1.3, 4.2.1.4
   Citrate <-> Isocitrate  (cytosol)
   Genes: scaffold00009_9708_11861

2. isocitrate hydro-lyase (cis-aconitate-forming), EC 4.2.1.3, 4.2.1.4
   Isocitrate <-> H2O + cis-Aconitate  (cytosol)
   Genes: scaffold00009_9708_11861

3. citrate hydro-lyase (cis-aconitate-forming), EC 4.2.1.3, 4.2.1.4
   Citrate <-> H2O + cis-Aconitate  (cytosol)
   Genes: scaffold00009_9708_11861

4. isocitrate hydro-lyase (cis-aconitate-forming), EC 4.2.1.3, 4.2.1.4
   D-threo-Isocitric acid <-> H2O + cis-Aconitate  (cytosol)
   Genes: scaffold00009_9708_11861

5. isocitrate hydro-lyase (cis-aconitate-forming), EC 4.2.1.3, 4.2.1.4
   D-erythro-Isocitric acid <-> H2O + cis-Aconitate  (cytosol)
   Genes: scaffold00009_9708_11861

6. citrate hydroxymutase, EC 4.2.1.3, 4.2.1.4
   Citrate <-> D-threo-Isocitric acid  (cytosol)
   Genes: scaffold00009_9708_11861

7. citrate hydroxymutase, EC 4.2.1.3, 4.2.1.4
   Citrate <-> D-erythro-Isocitric acid  (cytosol)
   Genes: scaffold00009_9708_11861

Subsystem: partial TCA cycle (obligate autotrophs)